Phosphonate and phosphinate metabolism in Actinomyces dentalis DSM 19115
Subsystem of 1120941.3 (emmamglass/ProbioticsAndWomensHealth), a genome-scale metabolic model of Actinomyces dentalis DSM 19115. It holds 3 reactions and 3 genes.
The model file names no subsystems; reactions are grouped by the subsystem or pathway that their identifiers have in BiGG, VMH, KEGG or MetaCyc, so a group may be only a fragment of its pathway.
The model names genes by KEGG entries, such as buo:BRPE64_ACDS07750. These are probably homologs, not this organism's own genes.

1. (2-Aminoethyl)phosphonate:pyruvate aminotransferase, EC 2.6.1.37
   Ciliatine + Pyruvate ⇌ Phosphonoacetaldehyde + L-Alanine  (cytosol)
   Genes: buo:BRPE64_ACDS07750

2. CTP:choline-phosphate cytidylyltransferase, EC 2.7.7.15
   2-Trimethylaminoethylphosphonate + CTP ⇌ CMP-2-trimethylaminoethylphosphonate + PPi + H+  (cytosol)
   Genes: bhan:CGC63_00490

3. acetyl-CoA:demethylphosphinothricin N-acetyltransferase, EC 2.3.1.-, 2.3.1.183
   Demethylphosphinothricin + Acetyl-CoA ⇌ N-Adpt + CoA + H+  (cytosol)
   Genes: ssia:A7J05_20630